One subsystem of Path2Models BMID000000140405, a genome-scale metabolic model of Rickettsia bellii (strain RML369-C): 8 reactions and 10 genes.
The model assigns no subsystems; reactions are grouped by the KEGG pathway of their KEGG reaction, so a group may be only a fragment of its pathway. Arrows are two-way because the pipeline did not curate directions.

- H(+) + L-glutamine zwitterion + ADP + phosphate <-> NH4(+) + ATP + L-glutamate in the intracellular. L-Glutamate:ammonia ligase (ADP-forming) (EC 6.3.1.2), encoded by RBE_0679 or MetaCyc_GJCY_700_MONOMER. KEGG R00253.
- H2O + NAD(+) + L-glutamate <-> H(+) + NADH(2-) + NH4(+) + 2-oxoglutarate in the intracellular. L-glutamate:NAD+ oxidoreductase (deaminating) (EC 1.4.1.2, 1.4.1.3, 1.4.1.4), encoded by RBE_0038 or RBE_1333 or MetaCyc_GJCY_39_MONOMER or MetaCyc_GJCY_40_MONOMER. KEGG R00243.
- 2-oxoglutarate + 4-hydroxy-L-glutamate(1-) <-> L-glutamate + D-4-hydroxy-2-oxoglutarate in the intracellular. L-erythro-4-hydroxyglutamate:2-oxoglutarate aminotransferase (EC 2.6.1.1, 2.6.1.23), encoded by RBE_1333. KEGG R05052.
- 4-hydroxy-L-glutamate(1-) + oxaloacetate <-> D-4-hydroxy-2-oxoglutarate + D-aspartate(1-) in the intracellular. D-Aspartate:2-oxoglutarate aminotransferase (EC 2.6.1.21), encoded by RBE_1333. KEGG R05053.
- H2O + L-glutamine zwitterion <-> NH4(+) + L-glutamate in the intracellular. L-Glutamine amidohydrolase (EC 1.4.1.13, 1.4.7.1, 3.5.1.2, 3.5.1.38, 4.3.3.6, 6.3.5.4, 6.3.5.5), encoded by RBE_0679 or MetaCyc_GJCY_5_MONOMER. KEGG R00256.
- H2O + NADP(+) + L-glutamate <-> H(+) + NH4(+) + 2-oxoglutarate + NADPH in the intracellular. L-Glutamate:NADP+ oxidoreductase (deaminating) (EC 1.4.1.13, 1.4.1.2, 1.4.1.3, 1.4.1.4), encoded by RBE_0038 or RBE_1333 or MetaCyc_GJCY_5_MONOMER. KEGG R00248.
- H(+) + creatinine + H2O <-> NH4(+) + N-methylhydantoin in the intracellular. Creatinine iminohydrolase (EC 3.5.4.1, 3.5.4.21), encoded by RBE_1426. KEGG R02922.
- ATP + N-acetyl-L-glutamate(2-) <-> N-acetyl-L-gamma-glutamyl phosphate(3-) + ADP in the intracellular. ATP:N-acetyl-L-glutamate 5-phosphotransferase (EC 2.7.2.8), encoded by RBE_1276 or MetaCyc_GJCY_1313_MONOMER. KEGG R02649.

Genes: RBE_0038, RBE_1333, MetaCyc_GJCY_39_MONOMER, MetaCyc_GJCY_40_MONOMER, RBE_0679, MetaCyc_GJCY_700_MONOMER, RBE_1276, MetaCyc_GJCY_1313_MONOMER, RBE_1426, MetaCyc_GJCY_5_MONOMER

Subsystem: Arginine and proline metabolism